AGORA2 Klebsiella pneumoniae UHKPC57: Glyoxylate and dicarboxylate metabolism
Organism: Klebsiella pneumoniae UHKPC57
20 reactions and 48 genes.
Reactions are grouped by the subsystem they have in other AGORA2 strains.

1. 2-Hydroxy-3-oxoadipate glyoxylate-lyase (carboxylating)
   2-Hydroxy-3-oxoadipate + CO2 <-> 2-Oxoglutarate + glyoxylate + H+  (cytoplasm)
   Genes: HK60_RS02455 or WP_004214600.1

2. Glyoxylate Oxidase
   glyoxylate + H2O + NAD+ -> 2 H+ + NADH + oxalate(2-)  (cytoplasm)
   Genes: WP_004143947.1 or WP_004152003.1 or WP_020324658.1 or WP_004174747.1 or HK60_RS08710 or HK60_RS05675 or WP_004178887.1 or WP_002901243.1
   MetaNetX MNXR100304

3. Glyoxylate synthase, reversible, EC 2.3.3.9
   CoA + H+ + L-malate <-> Acetyl-CoA + glyoxylate + H2O  (cytoplasm)
   Genes: 1284817.3.940_44.peg
   MetaNetX MNXR3388

4. Glycolate dehydrogenase (NAD), EC 1.1.1.26
   glyoxylate + H+ + NADH -> glycolate + NAD+  (cytoplasm)
   Genes: WP_004179454.1 and unknown gene
   MetaNetX MNXR2759

5. Glycolate Dehydrogenase (NADP), EC 1.1.1.79
   glyoxylate + H+ + NADPH -> glycolate + NADP+  (cytoplasm)
   Genes: WP_004179454.1 and unknown gene
   Rhea 10995; KEGG R00465; MetaNetX MNXR100332

6. N,N-Dimethylformamide amidohydrolase
   DMF|N,N-Dimethylmethanamide|N,N-Dimethylformamide + H2O <-> Dimethylamine + Formate  (cytoplasm)
   Genes: HK60_RS06010

7. Formate Dehydrogenase, EC 1.2.1.2
   Formate + NAD+ -> CO2 + NADH  (cytoplasm)
   Genes: HK60_RS02915 or HK60_RS02930 or HK60_RS02925 or HK60_RS02920 or HK60_RS12575 or HK60_RS02620 or HK60_RS02615 or HK60_RS02630 or HK60_RS02625 or HK60_RS02610
   Rhea 15988; KEGG R00519; MetaNetX MNXR99475

8. formamidase, EC 3.5.1.49
   Formamide + H2O -> Formate + Ammonium  (cytoplasm)

9. Glycolaldehyde Dehydrogenase, EC 1.2.1.21
   glycolaldehyde + H2O + NAD+ -> glycolate + 2 H+ + NADH  (cytoplasm)
   Genes: HK60_RS15575
   Rhea 20004; KEGG R01333; MetaNetX MNXR100060

10. Glycoaldehyde:CO2 ligase, EC 4.1.1.40
   CO2 + glycolaldehyde -> H+ + 3-hydroxypyruvate  (cytoplasm)
   Genes: WP_004181631.1 or HK60_RS18505 or HK60_RS25815 or HK60_RS17835 or HK60_RS00010 or WP_004181228.1 or WP_004143067.1
   MetaNetX MNXR3013

11. hydroxypyruvate isomerase, EC 5.3.1.22
   3-hydroxypyruvate <-> 2-Hydroxy-3-oxopropanoate  (cytoplasm)
   Genes: HK60_RS17475
   MetaNetX MNXR3014

12. tartronate semialdehyde reductase irreversible
   2-Hydroxy-3-oxopropanoate + H+ + NADH -> D-glycerate + NAD+  (cytoplasm)
   Genes: WP_002917952.1 or HK60_RS05600 or HK60_RS05600 or WP_002917952.1

13. Glycerate Kinase, EC 2.7.1.165, 2.7.1.31
   ATP + D-glycerate -> D-Glycerate 2-phosphate + ADP + H+  (cytoplasm)
   Genes: WP_002907739.1 or HK60_RS06775 or HK60_RS23175
   KEGG R08572; MetaNetX MNXR100329

14. tartronate semialdehyde reductase, NADP, EC 1.1.1.60
   2-Hydroxy-3-oxopropanoate + H+ + NADPH <-> D-glycerate + NADP+  (cytoplasm)
   Genes: HK60_RS05600 or WP_002917952.1 or HK60_RS05600 or WP_002917952.1
   MetaNetX MNXR6034

15. lacaldehyde reductase (S-propane-1,2-diol forming), EC 1.1.1.77
   H+ + (S)-lactaldehyde + NADH <-> (S)-propane-1,2-diol + NAD+  (cytoplasm)
   Genes: WP_004181128.1 or HK60_RS01690 or WP_002882871.1 or WP_004181128.1 or HK60_RS01690 or WP_002882871.1
   Rhea 15936; KEGG R02258; MetaNetX MNXR95714

16. Phosphoglycolate Phosphatase, EC 3.1.3.18
   2-phosphonatoglycolate(3-) + H2O -> glycolate + phosphate  (cytoplasm)
   Genes: HK60_RS24965 or WP_002920257.1
   MetaNetX MNXR4193

17. (R,R)-tartrate carboxy-lyase (D-glycerate-forming), irreversible
   H+ + L-tartrate -> CO2 + D-glycerate  (cytoplasm)
   Genes: (HK60_RS17415 or HK60_RS03580) and (HK60_RS03580 or HK60_RS17415)

18. L(+)-tartrate dehydratase, EC 4.2.1.32
   L-tartrate -> H2O + Oxaloacetate  (cytoplasm)
   Genes: HK60_RS14850 or HK60_RS14845
   MetaNetX MNXR8544

19. tartrate dehydrogenase, EC 1.1.1.93
   NAD+ + L-tartrate <-> H+ + NADH + Oxaloglycolate  (cytoplasm)
   Genes: ((HK60_RS03580 or HK60_RS17415) and (HK60_RS17415 or HK60_RS03580)) or WP_004179452.1 or HK60_RS03580 or HK60_RS17415 or WP_020323711.1
   MetaNetX MNXR93883

20. meso-Tartaric acid:NAD+ oxidoreductase, EC 1.1.1.93
   NAD+ + meso-Tartrate <-> H+ + NADH + Oxaloglycolate  (cytoplasm)
   Genes: ((HK60_RS17415 or HK60_RS03580) and (HK60_RS17415 or HK60_RS03580)) or WP_020323711.1 or HK60_RS17415 or HK60_RS03580 or WP_004179452.1
   MetaNetX MNXR7120